A KEGG organism pathway
Organism: Lactococcus sp. KTH0-1S (Prokaryotes > Bacteria > Bacilli > Lactococcus)
Projected from a reference pathway through KEGG orthologs, so not all of it need apply to this organism.
Only part of this genome's gene assignments is listed here.

## Reaction sequence 1 (genes listed for only part of it)
1) Pyruvate + Thiamin diphosphate => 2-(alpha-Hydroxyethyl)thiamine diphosphate. Reaction R00014.
2) 2-(alpha-Hydroxyethyl)thiamine diphosphate + Enzyme N6-(lipoyl)lysine => [Dihydrolipoyllysine-residue acetyltransferase] S-acetyldihydrolipoyllysine + Thiamin diphosphate. Reaction R03270.
3) [Dihydrolipoyllysine-residue acetyltransferase] S-acetyldihydrolipoyllysine => Acetyl-CoA + Enzyme N6-(dihydrolipoyl)lysine. Reaction R02569.
* Alternative to steps 1-3: Pyruvate => Acetyl-CoA. Pyruvate + CoA + NAD+ <=> Acetyl-CoA + CO2 + NADH + H+ (R00209, EC 1.2.1.104). Catalysed by dihydrolipoyl dehydrogenase: lpdA (ACRYLU_00210). Alternatively: 2 Reduced ferredoxin + Acetyl-CoA + CO2 + 2 H+ <=> 2 Oxidized ferredoxin + Pyruvate + CoA (R01196, EC 1.2.7.1). Catalysed by pyruvate-ferredoxin/flavodoxin oxidoreductase: nifJ (ACRYLU_02105). Alternatively: Pyruvate + CoA + Oxidized flavodoxin <=> Acetyl-CoA + CO2 + Reduced flavodoxin (R10866, EC 1.2.8.1). Catalysed by pyruvate-ferredoxin/flavodoxin oxidoreductase: nifJ.
4) Enzyme N6-(dihydrolipoyl)lysine => Enzyme N6-(lipoyl)lysine. Enzyme N6-(dihydrolipoyl)lysine + NAD+ <=> Enzyme N6-(lipoyl)lysine + NADH + H+ (R07618, EC 1.8.1.4). Catalysed by dihydrolipoyl dehydrogenase: lpdA.

## Reaction sequence 2
1) L-Serine => O-Acetyl-L-serine. L-Serine + Acetyl-CoA <=> O-Acetyl-L-serine + CoA (R00586, EC 2.3.1.30). Catalysed by serine O-acetyltransferase: epsC (ACRYLU_09185).
2) O-Acetyl-L-serine + Hydrogen sulfide => L-Cysteine. O-Acetyl-L-serine + Hydrogen sulfide <=> L-Cysteine + Acetate (R00897, EC 2.5.1.47). Catalysed by cysteine synthase: cysK (ACRYLU_02370), cysK (ACRYLU_04030).

## Reaction sequence 3 (genes listed for only part of it)
1) beta-D-Glucose 6-phosphate => D-Glucono-1,5-lactone 6-phosphate. beta-D-Glucose 6-phosphate + NADP+ <=> D-Glucono-1,5-lactone 6-phosphate + NADPH + H+ (R02736, EC 1.1.1.363, 1.1.1.49). Catalysed by glucose-6-phosphate 1-dehydrogenase: zwf (ACRYLU_11480). Alternatively: beta-D-Glucose 6-phosphate + NAD+ <=> D-Glucono-1,5-lactone 6-phosphate + NADH + H+ (R10907, EC 1.1.1.363). Catalysed by glucose-6-phosphate 1-dehydrogenase: zwf.
2) D-Glucono-1,5-lactone 6-phosphate => 6-Phospho-D-gluconate. Reaction R02035.
3) 6-Phospho-D-gluconate => D-Ribulose 5-phosphate. 6-Phospho-D-gluconate + NADP+ <=> D-Ribulose 5-phosphate + CO2 + NADPH + H+ (R01528, EC 1.1.1.44). Catalysed by 6-phosphogluconate dehydrogenase: gndA (ACRYLU_03080), gnd (ACRYLU_11155). Alternatively: 6-Phospho-D-gluconate + NAD+ <=> D-Ribulose 5-phosphate + CO2 + NADH + H+ (R10221, EC 1.1.1.343). Catalysed by 6-phosphogluconate dehydrogenase: gndA, gnd.
4) D-Ribulose 5-phosphate <=> D-Xylulose 5-phosphate. Reaction R01529.
5) From the product of step 3: D-Ribulose 5-phosphate <=> D-Ribose 5-phosphate. D-Ribose 5-phosphate <=> D-Ribulose 5-phosphate (R01056, EC 5.3.1.6). Catalysed by ribose 5-phosphate isomerase A: rpiA (ACRYLU_11535).
6) D-Ribose 5-phosphate + D-Xylulose 5-phosphate <=> Sedoheptulose 7-phosphate + D-Glyceraldehyde 3-phosphate. Sedoheptulose 7-phosphate + D-Glyceraldehyde 3-phosphate <=> D-Ribose 5-phosphate + D-Xylulose 5-phosphate (R01641, EC 2.2.1.1). Catalysed by transketolase: tkt (ACRYLU_07935).
7) Sedoheptulose 7-phosphate + D-Glyceraldehyde 3-phosphate <=> D-Erythrose 4-phosphate + D-Fructose 6-phosphate. Reaction R08575.
8) D-Erythrose 4-phosphate + D-Xylulose 5-phosphate <=> D-Fructose 6-phosphate + D-Glyceraldehyde 3-phosphate. D-Fructose 6-phosphate + D-Glyceraldehyde 3-phosphate <=> D-Erythrose 4-phosphate + D-Xylulose 5-phosphate (R01067, EC 2.2.1.1). Catalysed by transketolase: tkt.
9) D-Fructose 6-phosphate <=> alpha-D-Glucose 6-phosphate. Reaction R13199.
10) alpha-D-Glucose 6-phosphate => beta-D-Glucose 6-phosphate. Reaction R02739.

## Further reactions
* Acetyl-CoA => Malonyl-CoA. ATP + Acetyl-CoA + HCO3- <=> ADP + Orthophosphate + Malonyl-CoA (R00742, EC 6.4.1.2). Catalysed by acetyl-CoA carboxylase, biotin carboxylase subunit: accC (ACRYLU_04010); acetyl-CoA carboxylase carboxyl transferase subunit beta: accD (ACRYLU_04015); acetyl-CoA carboxylase biotin carboxyl carrier protein: accB (ACRYLU_03995).
* 3-Phospho-D-glyceroyl phosphate <=> D-Glyceraldehyde 3-phosphate. D-Glyceraldehyde 3-phosphate + Orthophosphate + NAD+ <=> 3-Phospho-D-glyceroyl phosphate + NADH + H+ (R01061, EC 1.2.1.12). Catalysed by glyceraldehyde 3-phosphate dehydrogenase (phosphorylating): gap (ACRYLU_02555), gap (ACRYLU_11600).
* D-Glyceraldehyde 3-phosphate <=> Glycerone phosphate (R01015, EC 5.3.1.1). Catalysed by triosephosphate isomerase (TIM): tpiA (ACRYLU_05500).
* 2-Oxoglutarate <=> Isocitrate. Isocitrate + NADP+ <=> 2-Oxoglutarate + CO2 + NADPH + H+ (R00267, EC 1.1.1.42). Catalysed by isocitrate dehydrogenase: icd (ACRYLU_03255).
* alpha-D-Glucose => alpha-D-Glucose 6-phosphate. ATP + alpha-D-Glucose <=> ADP + alpha-D-Glucose 6-phosphate (R01786, EC 2.7.1.2). Catalysed by glucokinase: ACRYLU_10395.
* D-Fructose 6-phosphate => D-Fructose 1,6-bisphosphate. ATP + D-Fructose 6-phosphate <=> ADP + D-Fructose 1,6-bisphosphate (R00756, EC 2.7.1.11). Catalysed by 6-phosphofructokinase 1: pfkA (ACRYLU_06630).
* Phosphoenolpyruvate => Pyruvate. ATP + Pyruvate <=> ADP + Phosphoenolpyruvate (R00200, EC 2.7.1.40). Catalysed by pyruvate kinase: pyk (ACRYLU_06625).
* Glycine => L-Serine. 5,10-Methylenetetrahydrofolate + Glycine + H2O <=> Tetrahydrofolate + L-Serine (R00945, EC 2.1.2.1). Catalysed by glycine hydroxymethyltransferase: glyA (ACRYLU_02975).
* Glycine => Ammonia. Glycine + Tetrahydrofolate + NAD+ <=> 5,10-Methylenetetrahydrofolate + Ammonia + CO2 + NADH + H+ (R01221, EC 1.4.1.27). Catalysed by dihydrolipoyl dehydrogenase: lpdA.
* Acetyl phosphate <=> Acetyl-CoA. Acetyl-CoA + Orthophosphate <=> CoA + Acetyl phosphate (R00230, EC 2.3.1.8). Catalysed by phosphate acetyltransferase: pta (ACRYLU_08130).
* 5,10-Methylenetetrahydrofolate => 5-Methyltetrahydrofolate. 5-Methyltetrahydrofolate + NAD+ <=> 5,10-Methylenetetrahydrofolate + NADH + H+ (R07168, EC 1.5.1.54). Catalysed by methylenetetrahydrofolate reductase (NADH): metF (ACRYLU_06105).
* Dihydrolipoylprotein => Lipoylprotein. Dihydrolipoylprotein + NAD+ <=> Lipoylprotein + NADH + H+ (R03815, EC 1.8.1.4). Catalysed by dihydrolipoyl dehydrogenase: lpdA.
* 3-Phosphonooxypyruvate => O-Phospho-L-serine. O-Phospho-L-serine + 2-Oxoglutarate <=> 3-Phosphonooxypyruvate + L-Glutamate (R04173, EC 2.6.1.52). Catalysed by phosphoserine aminotransferase: serC (ACRYLU_02985).
* D-Ribose 5-phosphate <=> 5-Phospho-alpha-D-ribose 1-diphosphate. ATP + D-Ribose 5-phosphate <=> AMP + 5-Phospho-alpha-D-ribose 1-diphosphate (R01049, EC 2.7.6.1). Catalysed by ribose-phosphate pyrophosphokinase: ACRYLU_04185.
* 2-Oxoglutarate => Succinyl-CoA. 2-Oxoglutarate + CoA + NAD+ <=> Succinyl-CoA + CO2 + NADH + H+ (R08549, EC 1.2.1.105). Catalysed by dihydrolipoyl dehydrogenase: lpdA.
* L-Serine => Ammonia + Pyruvate. L-Serine <=> Pyruvate + Ammonia (R00220, EC 4.3.1.19). Catalysed by threonine dehydratase: ilvA (ACRYLU_05870).
* D-Gluconic acid => 6-Phospho-D-gluconate. ATP + D-Gluconic acid <=> ADP + 6-Phospho-D-gluconate (R01737, EC 2.7.1.12). Catalysed by gluconokinase: gntK (ACRYLU_11150).

This pathway is Carbon metabolism - Lactococcus sp. KTH0-1S.
KEGG pathway lakt01200
Class: Pathway map

## Modules complete in this genome
* Cysteine biosynthesis, serine => cysteine (M00021)
* Citrate cycle, first carbon oxidation, oxaloacetate => 2-oxoglutarate (M00010)
* PRPP biosynthesis, ribose-5P => PRPP (M00005)
* Glycolysis (Embden-Meyerhof pathway), glucose => pyruvate (M00001)
* Phosphate acetyltransferase-acetate kinase pathway, acetyl-CoA => acetate (M00579)
* Pyruvate oxidation, pyruvate => acetyl-CoA (M00307)
